Biosynthesis of siderophore group nonribosomal peptides in Bacillus thuringiensis (strain BMB171)
Subsystem of Path2Models BMID000000141257, a genome-scale metabolic model of Bacillus thuringiensis (strain BMB171). It holds 3 reactions and 15 genes.
The model assigns no subsystems; reactions are grouped by the KEGG pathway of their KEGG reaction, so a group may be only a fragment of its pathway. Arrows are two-way because the pipeline did not curate directions.

1. chorismate hydroxymutase, EC 5.4.4.2, 5.4.99.6
   chorismate(2-) ⇌ isochorismate(2-)  (intracellular)
   Genes: BMB171_C2074 or BMB171_C4495 or MetaCyc_GJBQ_2187_MONOMER or MetaCyc_GJBQ_4614_MONOMER
   KEGG R01717

2. Isochorismate pyruvate-hydrolase, EC 3.3.2.1
   H2O + isochorismate(2-) ⇌ 2,3-dihydroxy-2,3-dihydrobenzoate + pyruvate  (intracellular)
   Genes: BMB171_C2076 or MetaCyc_GJBQ_5493_MONOMER or MetaCyc_GJBQ_357_MONOMER or MetaCyc_GJBQ_1320_MONOMER or MetaCyc_GJBQ_1553_MONOMER or MetaCyc_GJBQ_2189_MONOMER or MetaCyc_GJBQ_2767_MONOMER or MetaCyc_GJBQ_2954_MONOMER or MetaCyc_GJBQ_4042_MONOMER
   KEGG R03037

3. 2,3-dihydro-2,3-dihydroxybenzoate:NAD+ oxidoreductase, EC 1.3.1.28
   H(+) + NADH(2-) + 2,3-dihydroxybenzoate ⇌ 2,3-dihydroxy-2,3-dihydrobenzoate + NAD(+)  (intracellular)
   Genes: BMB171_C2073 or MetaCyc_GJBQ_2186_MONOMER
   KEGG R01505